One subsystem of Pantoea_sp_A4 (RamanLab/Metabolic-Modelling-of-the-ISS-Microbiome), a genome-scale metabolic model of Pantoea sp. A4: 7 reactions.
The model file names no subsystems; reactions are grouped by the subsystem or pathway that their identifiers have in BiGG, VMH, KEGG or MetaCyc, so a group may be only a fragment of its pathway.

reaction | equation | compartment | EC | gene rule | PMID
ATP:deoxycitidine 5'-phosphotransferase | Deoxycytidine + ATP → H+ + dCMP + ADP | cytosol | 2.7.1.145, 2.7.1.74 | - | -
dCTP nucleotidohydrolase | PPi + 2 H+ + dCMP → dCTP + H2O | cytosol | 3.6.1.65, 3.6.1.12, 3.6.1.9 | - | -
ATP:dTMP phosphotransferase | ADP + dTDP → ATP + dTMP + H+ | cytosol | 2.7.4.9, 2.7.4.12, 2.7.4.13 | - | -
5,10-methylenetetrahydrofolate,NADPH:dUMP C-methyltransferase | Tetrahydrofolate + H+ + FAD + dTMP → dUMP + FADH2 + 5-10-Methylenetetrahydrofolate | cytosol | 2.1.1.148 | - | -
dCTP aminohydrolase (dUMP-forming) | PPi + dUMP + NH3 + H+ → dCTP + 2 H2O | cytosol | 3.5.4.30 | - | -
CTP diphosphohydrolase (diphosphate-forming) | CMP + PPi + 2 H+ → CTP + H2O | cytosol | 3.6.1.65, 3.6.1.8, 3.6.1.- | - | -
UTP:ammonia ligase(ADP-forming) | CTP + 2 H+ + Phosphate + ADP → NH3 + UTP + ATP | cytosol | 6.3.4.2 | - | -

Subsystem: Pyrimidine metabolism